One subsystem of 485.9947 (emmamglass/PATHGENN), a genome-scale metabolic model of Neisseria gonorrhoeae: 3 reactions and 3 genes.
The model file names no subsystems; reactions are grouped by the subsystem or pathway that their identifiers have in BiGG, VMH, KEGG or MetaCyc, so a group may be only a fragment of its pathway.
The model names genes by KEGG entries, such as apre:CNX65_16235. These are probably homologs, not this organism's own genes.

reaction | equation | compartment | EC | gene rule | PMID
R09854 | Isobutyryl-CoA + N-desmethyl-4,5-desepoxy-maytansinol <-> N-demethyl--4,5-desepoxy-ansamitocin P-3 + CoA | cytosol | - | apre:CNX65_16235 | -
1-deoxy-1-imino-D-erythrose 4-phosphate synthase | Aminofructose 6-phosphate + ribose-5-phosphate <-> Iminoerythrose 4-phosphate + Sedoheptulose7-phosphate | cytosol | 2.2.1.1 | ngo:NGO1028 | -
rxn04448 | AminoDHS -> AHBA + H2O + H+ | cytosol | 4.2.1.144 | ccz:CCALI_00632 | -

Genes: apre:CNX65_16235, ngo:NGO1028, ccz:CCALI_00632

Subsystem: Biosynthesis of ansamycins